EMBL GEMs Leuconostoc lactis WiKim40: Valine, leucine, and isoleucine metabolism
Organism: Leuconostoc lactis WiKim40
7 reactions and 2 genes.
The model file names no subsystems; reactions are grouped by the subsystem or pathway that their identifiers have in BiGG, VMH, KEGG or MetaCyc, so a group may be only a fragment of its pathway.

1. 2-aceto-2-hydroxybutanoate synthase (ACHBS), EC 2.2.1.6
   2-Oxobutanoate + H+ + Pyruvate => (S)-2-Aceto-2-hydroxybutanoate + CO2  (cytosol)
   Genes: WP_029509616.1

2. Ketol-acid reductoisomerase (2-Acetolactate) (KARA2), EC 1.1.1.86
   (S)-2-Aceto-2-hydroxybutanoate + H+ + NADPH <=> (R)-2,3-Dihydroxy-3-methylpentanoate + NADP+  (cytosol)

3. Dihydroxy-acid dehydratase (2,3-dihydroxy-3-methylpentanoate) (DHAD2), EC 4.2.1.9
   (R)-2,3-Dihydroxy-3-methylpentanoate => (S)-3-Methyl-2-oxopentanoate + H2O  (cytosol)

4. Isoleucine transaminase (ILETA), EC 2.6.1.42
   2-Oxoglutarate + L-Isoleucine <=> (S)-3-Methyl-2-oxopentanoate + L-Glutamate  (cytosol)
   Genes: WP_029509817.1

5. Leucine transaminase (LEUTA), EC 2.6.1.67
   2-Oxoglutarate + L-Leucine <=> 4-Methyl-2-oxopentanoate + L-Glutamate  (cytosol)
   Genes: WP_029509817.1

6. Valine transaminase (VALTA), EC 2.6.1.6
   2-Oxoglutarate + L-Valine <=> 3-Methyl-2-oxobutanoate + L-Glutamate  (cytosol)
   Genes: WP_029509817.1

7. Acetolactate synthase (ACLS), EC 2.2.1.6
   H+ + 2 Pyruvate => (S)-2-Acetolactate + CO2  (cytosol)
   Genes: WP_029509616.1

Genes: WP_029509616.1, WP_029509817.1